Purine metabolism in an organism or community that the file does not name
Subsystem of bin_101 (msysbio/microbetag), a genome-scale metabolic model of an organism or community that the file does not name. It holds 5 reactions and 3 genes.
The model file names no subsystems; reactions are grouped by the subsystem or pathway that their identifiers have in BiGG, VMH, KEGG or MetaCyc, so a group may be only a fragment of its pathway.

1. DGTP:pyruvate 2-O-phosphotransferase, cytosol (AGPOP), EC 2.7.1.40
   DGDP + H+ + Phosphoenolpyruvate => DGTP + Pyruvate  (cytosol)
   Genes: c_000000001749_43

2. AP3S
   ADP + ATP + 4 H+ => P1,P3-Bis(5-adenosyl) triphosphate + Diphosphate  (cytosol)
   Genes: c_000000036111_9

3. TPHAP
   H2O + P1,P3-Bis(5-adenosyl) triphosphate => ADP + AMP + 5 H+  (cytosol)

4. Nucleoside diphosphate kinase  ATPIDP (NDPK9), EC 2.7.4.6
   ATP + IDP <=> ADP + ITP  (cytosol)
   Genes: c_000000007451_15

5. DATP:pyruvate O2-phosphotransferase Purine metabolism EC:2.7.1.40 (r0280)
   DADP + H+ + Phosphoenolpyruvate => DATP + Pyruvate  (cytosol)
   Genes: c_000000001749_43